# Dioxin degradation - Pandoraea pnomenusa
KEGG pathway prb00621
Organism: Pandoraea pnomenusa (Prokaryotes > Bacteria > Betaproteobacteria > Pandoraea)
The steps and any description are KEGG's general ones. This genome's genes are matched to them by orthology.
Class: Metabolism > Xenobiotics biodegradation and metabolism

Dioxins and dioxin-like compounds, including PCDDs, PCDFs and PCBs, are persistent organic pollutants (POPs) that are resistant to environmental degradation. However, POPs can be degraded by certain microorganisms with acquisition of a novel set of enzymes, such as biphenyl degradation by Paraburkholderia xenovorans LB400 involving four novel enzymes encoded in operon-like structures. DDT, another POP, and carbazol are also known to be degraded in similar pathways.

Reactions:
2-Hydroxy-2,4-pentadienoate => 4-Hydroxy-2-oxopentanoate. 2-Hydroxy-2,4-pentadienoate + H2O <=> 4-Hydroxy-2-oxopentanoate (R02601, EC 4.2.1.80). Catalysed by 2-keto-4-pentenoate hydratase: X636_15105, X636_15895; 2-oxopent-4-enoate/cis-2-oxohex-4-enoate hydratase: X636_07570.
4-Hydroxy-2-oxopentanoate => Pyruvate + Acetaldehyde. Acetaldehyde + Pyruvate <=> 4-Hydroxy-2-oxopentanoate (R00750, EC 4.1.3.39). Catalysed by 4-hydroxy 2-oxovalerate aldolase: X636_17530, X636_24965; 4-hydroxy-2-oxovalerate/4-hydroxy-2-oxohexanoate aldolase: X636_07580.
Acetaldehyde => Acetyl-CoA. Acetaldehyde + CoA + NAD+ <=> Acetyl-CoA + NADH + H+ (R00228, EC 1.2.1.10). Catalysed by acetaldehyde dehydrogenase: X636_17525, X636_24970; acetaldehyde/propanal dehydrogenase: X636_07575.
2-Hydroxymuconate <=> gamma-Oxalocrotonate (R03966, EC 5.3.2.6). Catalysed by 4-oxalocrotonate tautomerase: X636_00900, X636_01730, X636_04905, X636_07590, X636_15890.
gamma-Oxalocrotonate => 2-Hydroxy-2,4-pentadienoate. gamma-Oxalocrotonate <=> 2-Hydroxy-2,4-pentadienoate + CO2 (R02602, EC 4.1.1.77). Catalysed by 2-oxo-3-hexenedioate decarboxylase: X636_07585, X636_15900.
